Reactions with no subsystem in Saccharomyces cerevisiae S288C (part 7 of 154)
Subsystem of pcYeast (hongzhonglu/Unified_Yeast_GEMs_Database), a genome-scale metabolic model of Saccharomyces cerevisiae S288C. It holds 16594 reactions and 677 genes.

481. tRNA_Arg_TCT_AGA_cm5U_34
   H+ + H2O + tRNA Arg TCT AGA transcript m1G 9 D 16 m22G 26 Y 27 Y 39 D 47 Y 55 m1A 58 CCA m2G 10 ncm5U 34 => ammonium + tRNA Arg TCT AGA transcript m1G 9 D 16 m22G 26 Y 27 Y 39 D 47 Y 55 m1A 58 CCA m2G 10 ncm5U 34 cm5U 34  (cytoplasm)

482. tRNA_Arg_TCT_AGA_mcm5U_34
   S-adenosyl-L-methionine + tRNA Arg TCT AGA transcript m1G 9 D 16 m22G 26 Y 27 Y 39 D 47 Y 55 m1A 58 CCA m2G 10 ncm5U 34 cm5U 34 => H+ + S-adenosyl-L-homocysteine + tRNA Arg TCT AGA transcript m1G 9 D 16 m22G 26 Y 27 Y 39 D 47 Y 55 m1A 58 CCA m2G 10 ncm5U 34 cm5U 34 mcm5U 34  (cytoplasm)

483. tRNA_Arg_TCT_AGA_t6A_37
   H2O + ATP + TC-AMP + tRNA Arg TCT AGA transcript m1G 9 D 16 m22G 26 Y 27 Y 39 D 47 Y 55 m1A 58 CCA m2G 10 ncm5U 34 cm5U 34 mcm5U 34 => H+ + phosphate + AMP + ADP + tRNA Arg TCT AGA transcript m1G 9 D 16 m22G 26 Y 27 Y 39 D 47 Y 55 m1A 58 CCA m2G 10 ncm5U 34 cm5U 34 mcm5U 34 t6A 37  (cytoplasm)

484. tRNA_Arg_TCT_AGA_m5U_54
   S-adenosyl-L-methionine + tRNA Arg TCT AGA transcript m1G 9 D 16 m22G 26 Y 27 Y 39 D 47 Y 55 m1A 58 CCA m2G 10 ncm5U 34 cm5U 34 mcm5U 34 t6A 37 => H+ + S-adenosyl-L-homocysteine + tRNA Arg TCT AGA transcript m1G 9 D 16 m22G 26 Y 27 Y 39 D 47 Y 55 m1A 58 CCA m2G 10 ncm5U 34 cm5U 34 mcm5U 34 t6A 37 m5U 54  (cytoplasm)

485. tRNA_Arg_TCT_AGG_m2G_10
   S-adenosyl-L-methionine + tRNA Arg TCT AGG transcript m1G 9 D 16 m22G 26 Y 27 Y 39 D 47 Y 55 m1A 58 CCA => H+ + S-adenosyl-L-homocysteine + tRNA Arg TCT AGG transcript m1G 9 D 16 m22G 26 Y 27 Y 39 D 47 Y 55 m1A 58 CCA m2G 10  (cytoplasm)

486. tRNA_Arg_TCT_AGG_ncm5U_34
   ammonium + acetyl-CoA + tRNA Arg TCT AGG transcript m1G 9 D 16 m22G 26 Y 27 Y 39 D 47 Y 55 m1A 58 CCA m2G 10 => 2 H+ + CoA + tRNA Arg TCT AGG transcript m1G 9 D 16 m22G 26 Y 27 Y 39 D 47 Y 55 m1A 58 CCA m2G 10 ncm5U 34  (cytoplasm)

487. tRNA_Arg_TCT_AGG_cm5U_34
   H+ + H2O + tRNA Arg TCT AGG transcript m1G 9 D 16 m22G 26 Y 27 Y 39 D 47 Y 55 m1A 58 CCA m2G 10 ncm5U 34 => ammonium + tRNA Arg TCT AGG transcript m1G 9 D 16 m22G 26 Y 27 Y 39 D 47 Y 55 m1A 58 CCA m2G 10 ncm5U 34 cm5U 34  (cytoplasm)

488. tRNA_Arg_TCT_AGG_mcm5U_34
   S-adenosyl-L-methionine + tRNA Arg TCT AGG transcript m1G 9 D 16 m22G 26 Y 27 Y 39 D 47 Y 55 m1A 58 CCA m2G 10 ncm5U 34 cm5U 34 => H+ + S-adenosyl-L-homocysteine + tRNA Arg TCT AGG transcript m1G 9 D 16 m22G 26 Y 27 Y 39 D 47 Y 55 m1A 58 CCA m2G 10 ncm5U 34 cm5U 34 mcm5U 34  (cytoplasm)

489. tRNA_Arg_TCT_AGG_t6A_37
   H2O + ATP + TC-AMP + tRNA Arg TCT AGG transcript m1G 9 D 16 m22G 26 Y 27 Y 39 D 47 Y 55 m1A 58 CCA m2G 10 ncm5U 34 cm5U 34 mcm5U 34 => H+ + phosphate + AMP + ADP + tRNA Arg TCT AGG transcript m1G 9 D 16 m22G 26 Y 27 Y 39 D 47 Y 55 m1A 58 CCA m2G 10 ncm5U 34 cm5U 34 mcm5U 34 t6A 37  (cytoplasm)

490. tRNA_Arg_TCT_AGG_m5U_54
   S-adenosyl-L-methionine + tRNA Arg TCT AGG transcript m1G 9 D 16 m22G 26 Y 27 Y 39 D 47 Y 55 m1A 58 CCA m2G 10 ncm5U 34 cm5U 34 mcm5U 34 t6A 37 => H+ + S-adenosyl-L-homocysteine + tRNA Arg TCT AGG transcript m1G 9 D 16 m22G 26 Y 27 Y 39 D 47 Y 55 m1A 58 CCA m2G 10 ncm5U 34 cm5U 34 mcm5U 34 t6A 37 m5U 54  (cytoplasm)

491. tRNA_Asn_GTT_AAU_m2G_10
   S-adenosyl-L-methionine + tRNA Asn GTT AAU transcript D 16 D 17 D 20 m22G 26 Y 39 D 47 m5C 48 Y 55 m1A 58 CCA => H+ + S-adenosyl-L-homocysteine + tRNA Asn GTT AAU transcript D 16 D 17 D 20 m22G 26 Y 39 D 47 m5C 48 Y 55 m1A 58 CCA m2G 10  (cytoplasm)

492. tRNA_Asn_GTT_AAU_D_21
   H+ + NADPH + tRNA Asn GTT AAU transcript D 16 D 17 D 20 m22G 26 Y 39 D 47 m5C 48 Y 55 m1A 58 CCA m2G 10 => NADP(+) + tRNA Asn GTT AAU transcript D 16 D 17 D 20 m22G 26 Y 39 D 47 m5C 48 Y 55 m1A 58 CCA m2G 10 D 21  (cytoplasm)

493. tRNA_Asn_GTT_AAU_t6A_37
   H2O + ATP + TC-AMP + tRNA Asn GTT AAU transcript D 16 D 17 D 20 m22G 26 Y 39 D 47 m5C 48 Y 55 m1A 58 CCA m2G 10 D 21 => H+ + phosphate + AMP + ADP + tRNA Asn GTT AAU transcript D 16 D 17 D 20 m22G 26 Y 39 D 47 m5C 48 Y 55 m1A 58 CCA m2G 10 D 21 t6A 37  (cytoplasm)

494. tRNA_Asn_GTT_AAU_m5U_54
   S-adenosyl-L-methionine + tRNA Asn GTT AAU transcript D 16 D 17 D 20 m22G 26 Y 39 D 47 m5C 48 Y 55 m1A 58 CCA m2G 10 D 21 t6A 37 => H+ + S-adenosyl-L-homocysteine + tRNA Asn GTT AAU transcript D 16 D 17 D 20 m22G 26 Y 39 D 47 m5C 48 Y 55 m1A 58 CCA m2G 10 D 21 t6A 37 m5U 54  (cytoplasm)

495. tRNA_Asn_GTT_AAC_m2G_10
   S-adenosyl-L-methionine + tRNA Asn GTT AAC transcript D 16 D 17 D 20 m22G 26 Y 39 D 47 m5C 48 Y 55 m1A 58 CCA => H+ + S-adenosyl-L-homocysteine + tRNA Asn GTT AAC transcript D 16 D 17 D 20 m22G 26 Y 39 D 47 m5C 48 Y 55 m1A 58 CCA m2G 10  (cytoplasm)

496. tRNA_Asn_GTT_AAC_D_21
   H+ + NADPH + tRNA Asn GTT AAC transcript D 16 D 17 D 20 m22G 26 Y 39 D 47 m5C 48 Y 55 m1A 58 CCA m2G 10 => NADP(+) + tRNA Asn GTT AAC transcript D 16 D 17 D 20 m22G 26 Y 39 D 47 m5C 48 Y 55 m1A 58 CCA m2G 10 D 21  (cytoplasm)

497. tRNA_Asn_GTT_AAC_t6A_37
   H2O + ATP + TC-AMP + tRNA Asn GTT AAC transcript D 16 D 17 D 20 m22G 26 Y 39 D 47 m5C 48 Y 55 m1A 58 CCA m2G 10 D 21 => H+ + phosphate + AMP + ADP + tRNA Asn GTT AAC transcript D 16 D 17 D 20 m22G 26 Y 39 D 47 m5C 48 Y 55 m1A 58 CCA m2G 10 D 21 t6A 37  (cytoplasm)

498. tRNA_Asn_GTT_AAC_m5U_54
   S-adenosyl-L-methionine + tRNA Asn GTT AAC transcript D 16 D 17 D 20 m22G 26 Y 39 D 47 m5C 48 Y 55 m1A 58 CCA m2G 10 D 21 t6A 37 => H+ + S-adenosyl-L-homocysteine + tRNA Asn GTT AAC transcript D 16 D 17 D 20 m22G 26 Y 39 D 47 m5C 48 Y 55 m1A 58 CCA m2G 10 D 21 t6A 37 m5U 54  (cytoplasm)

499. tRNA_Asp_GTC_GAU_m1G_37
   S-adenosyl-L-methionine + tRNA Asp GTC GAU transcript Y 13 D 16 D 20 m5C 49 Y 55 CCA Y 32 => H+ + S-adenosyl-L-homocysteine + tRNA Asp GTC GAU transcript Y 13 D 16 D 20 m5C 49 Y 55 CCA Y 32 m1G 37  (cytoplasm)

500. tRNA_Asp_GTC_GAU_m5U_54
   S-adenosyl-L-methionine + tRNA Asp GTC GAU transcript Y 13 D 16 D 20 m5C 49 Y 55 CCA Y 32 m1G 37 => H+ + S-adenosyl-L-homocysteine + tRNA Asp GTC GAU transcript Y 13 D 16 D 20 m5C 49 Y 55 CCA Y 32 m1G 37 m5U 54  (cytoplasm)

501. tRNA_Asp_GTC_GAC_m1G_37
   S-adenosyl-L-methionine + tRNA Asp GTC GAC transcript Y 13 D 16 D 20 m5C 49 Y 55 CCA Y 32 => H+ + S-adenosyl-L-homocysteine + tRNA Asp GTC GAC transcript Y 13 D 16 D 20 m5C 49 Y 55 CCA Y 32 m1G 37  (cytoplasm)

502. tRNA_Asp_GTC_GAC_m5U_54
   S-adenosyl-L-methionine + tRNA Asp GTC GAC transcript Y 13 D 16 D 20 m5C 49 Y 55 CCA Y 32 m1G 37 => H+ + S-adenosyl-L-homocysteine + tRNA Asp GTC GAC transcript Y 13 D 16 D 20 m5C 49 Y 55 CCA Y 32 m1G 37 m5U 54  (cytoplasm)

503. tRNA_Cys_GCA_UGC_m5U_54
   S-adenosyl-L-methionine + tRNA Cys GCA UGC transcript D 16 D 20 Y 39 m7G 46 D 47 m5C 48 Y 55 m1A 58 CCA Y 32 i6A 37 => H+ + S-adenosyl-L-homocysteine + tRNA Cys GCA UGC transcript D 16 D 20 Y 39 m7G 46 D 47 m5C 48 Y 55 m1A 58 CCA Y 32 i6A 37 m5U 54  (cytoplasm)

504. tRNA_Gln_CTG_CAG_m5U_54
   S-adenosyl-L-methionine + tRNA Gln CTG CAG transcript D 16 D 20 Y 38 m5C 48 Y 55 CCA D 21 Y 32 => H+ + S-adenosyl-L-homocysteine + tRNA Gln CTG CAG transcript D 16 D 20 Y 38 m5C 48 Y 55 CCA D 21 Y 32 m5U 54  (cytoplasm)

505. tRNA_Gln_TTG_CAA_mcm5U_34
   S-adenosyl-L-methionine + tRNA Gln TTG CAA transcript D 16 D 17 D 20 Y 38 m5C 48 Y 55 CCA Y 32 ncm5U 34 cm5U 34 => H+ + S-adenosyl-L-homocysteine + tRNA Gln TTG CAA transcript D 16 D 17 D 20 Y 38 m5C 48 Y 55 CCA Y 32 ncm5U 34 cm5U 34 mcm5U 34  (cytoplasm)

506. tRNA_Gln_TTG_CAA_mcm5s2U_34
   ATP + L-cysteine + tRNA Gln TTG CAA transcript D 16 D 17 D 20 Y 38 m5C 48 Y 55 CCA Y 32 ncm5U 34 cm5U 34 mcm5U 34 => AMP + L-alanine + diphosphate + tRNA Gln TTG CAA transcript D 16 D 17 D 20 Y 38 m5C 48 Y 55 CCA Y 32 ncm5U 34 cm5U 34 mcm5U 34 mcm5s2U 34  (cytoplasm)

507. r_0156_forward
   L-alanine + glyoxylate => pyruvate + L-glycine  (cytoplasm)
   Genes: AGX1 [YFL030W]

508. r_0502_reverse
   H2O + 5,10-methylenetetrahydrofolate + L-glycine => L-serine + THF  (cytoplasm)
   Genes: SHM2 [YLR058C]

509. r_0309_forward
   L-homocysteine + L-serine => H2O + L-cystathionine  (cytoplasm)
   Genes: CYS4 [YGR155W]

510. r_0308_forward
   H2O + L-cystathionine => pyruvate + ammonium + L-homocysteine  (cytoplasm)
   Genes: STR3 [YGL184C]

511. r_0959_forward
   pyruvate + H+ => CO2 + acetaldehyde  (cytoplasm)
   Genes: PDC1 [YLR044C]

512. r_2115_forward
   H+ + NADH + acetaldehyde => NAD + ethanol  (cytoplasm)
   Genes: ADH1 [YOL086C]

513. r_0159_forward
   acetyl-CoA + ethanol => CoA + ethyl acetate  (cytoplasm)
   Genes: ATF1 [YOR377W]

514. r_0163_forward
   NAD + ethanol => H+ + NADH + acetaldehyde  (cytoplasm)
   Genes: ADH2 [YMR303C]

515. r_2116_forward
   NAD + H2O + acetaldehyde => H+ + NADH + acetate  (cytoplasm)
   Genes: ALD2 [YMR170C]

516. r_0959_forward
   pyruvate + H+ => CO2 + acetaldehyde  (cytoplasm)
   Genes: PDC5 [YLR134W]

517. r_2112_forward
   pyruvate + L-kynurenine => L-alanine + kynurenic acid  (cytoplasm)
   Genes: BNA3 [YJL060W]

518. r_2112_reverse
   L-alanine + kynurenic acid => pyruvate + L-kynurenine  (cytoplasm)
   Genes: BNA3 [YJL060W]

519. r_2117_forward
   pyruvate + L-phenylalanine => L-alanine + keto-phenylpyruvate  (cytoplasm)
   Genes: ARO9 [YHR137W]

520. r_2117_reverse
   L-alanine + keto-phenylpyruvate => pyruvate + L-phenylalanine  (cytoplasm)
   Genes: ARO9 [YHR137W]

521. r_2119_reverse
   pyruvate + L-tyrosine => L-alanine + 3-(4-hydroxyphenyl)pyruvate  (cytoplasm)
   Genes: ARO9 [YHR137W]

522. r_2119_forward
   L-alanine + 3-(4-hydroxyphenyl)pyruvate => pyruvate + L-tyrosine  (cytoplasm)
   Genes: ARO9 [YHR137W]

523. tRNA_Phe_GAA_UUU_yW_37
   pyruvate + 5 S-adenosyl-L-methionine + tRNA Phe GAA UUU transcript D 16 D 17 m22G 26 Y 39 m5C 40 m7G 46 m5C 49 Y 55 m1A 58 CCA m2G 10 Cm 32 Gm 34 => 5 H+ + H2O + L-methionine + 4 S-adenosyl-L-homocysteine + 5'-deoxyadenosine + tRNA Phe GAA UUU transcript D 16 D 17 m22G 26 Y 39 m5C 40 m7G 46 m5C 49 Y 55 m1A 58 CCA m2G 10 Cm 32 Gm 34 yW 37  (cytoplasm)

524. tRNA_Phe_GAA_UUU_m5U_54
   S-adenosyl-L-methionine + tRNA Phe GAA UUU transcript D 16 D 17 m22G 26 Y 39 m5C 40 m7G 46 m5C 49 Y 55 m1A 58 CCA m2G 10 Cm 32 Gm 34 yW 37 => H+ + S-adenosyl-L-homocysteine + tRNA Phe GAA UUU transcript D 16 D 17 m22G 26 Y 39 m5C 40 m7G 46 m5C 49 Y 55 m1A 58 CCA m2G 10 Cm 32 Gm 34 yW 37 m5U 54  (cytoplasm)

525. tRNA_Phe_GAA splicing (tRNA_Phe_GAA_splicing)
   NAD + tRNA Phe GAA UUU transcript D 16 D 17 m22G 26 Y 39 m5C 40 m7G 46 m5C 49 Y 55 m1A 58 CCA m2G 10 Cm 32 Gm 34 yW 37 m5U 54 => AMP + 8 ATP + diphosphate + 3 GTP + 2 CTP + 5 UTP + Arr GT p + tRNA Phe GAA UUU transcript D 16 D 17 m22G 26 Y 39 m5C 40 m7G 46 m5C 49 Y 55 m1A 58 CCA m2G 10 Cm 32 Gm 34 yW 37 m5U 54 splicing  (cytoplasm)

526. 2,3'-cyclic-nucleotide 3'-phosphodiesterase (RHEA_14492)
   H2O + Arr GT p => H+ + Arr1p  (cytoplasm)
   Genes: CPD1 [YGR247W]

527. 2,3'-cyclic-nucleotide 3'-phosphodiesterase (RHEA_14492)
   H2O + Arr1p => diphosphate + ADP-ribose  (cytoplasm)
   Genes: POA1 [YBR022W]

528. ADP-ribose diphosphatase (RHEA_10415)
   H2O + ADP-ribose => 2 H+ + AMP + ribose-5-phosphate  (cytoplasm)
   Genes: YSA1 [YBR111C]

529. r_0916_forward
   ATP + ribose-5-phosphate => H+ + AMP + PRPP  (cytoplasm)
   Genes: YER099C:YOL061W

530. r_0527_forward
   PRPP + guanine => GMP + diphosphate  (cytoplasm)
   Genes: HPT1 [YDR399W]

531. r_0528_forward
   GMP + ATP => ADP + GDP  (cytoplasm)
   Genes: GUK1 [YDR454C]

532. r_0529_forward
   GMP + dATP => GDP + dADP  (cytoplasm)
   Genes: GUK1 [YDR454C]

533. r_0529_reverse
   GDP + dADP => GMP + dATP  (cytoplasm)
   Genes: GUK1 [YDR454C]

534. r_1723_forward
   H+ + H2O + dATP => ammonium + dITP  (cytoplasm)

535. r_0802_reverse
   ADP + dITP => ATP + dIDP  (cytoplasm)
   Genes: YNK1 [YKL067W]

536. r_0802_forward
   ATP + dIDP => ADP + dITP  (cytoplasm)
   Genes: YNK1 [YKL067W]

537. r_1619_forward
   H2O + GMP => phosphate + guanosine  (cytoplasm)
   Genes: PHM8 [YER037W]

538. r_0949_forward
   phosphate + guanosine => guanine + alpha-D-ribose 1-phosphate  (cytoplasm)
   Genes: PNP1 [YLR209C]

539. r_0526_forward
   H+ + H2O + guanine => ammonium + 9H-xanthine  (cytoplasm)
   Genes: GUD1 [YDL238C]

540. r_1091_forward
   PRPP + 9H-xanthine => diphosphate + xanthosine-5-phosphate  (cytoplasm)
   Genes: XPT1 [YJR133W]

541. r_0514_forward
   H2O + L-glutamine + ATP + xanthosine-5-phosphate => 2 H+ + L-glutamate + AMP + GMP + diphosphate  (cytoplasm)
   Genes: GUA1 [YMR217W]

542. r_0538_forward
   L-glutamate + 3-(imidazol-4-yl)-2-oxopropyl dihydrogen phosphate => 2-oxoglutarate + L-histidinol phosphate  (cytoplasm)
   Genes: HIS5 [YIL116W]

543. r_0472_forward
   H+ + NADH + 2-oxoglutarate + L-glutamine => NAD + 2 L-glutamate  (cytoplasm)
   Genes: GLT1 [YDL171C]

544. r_0663_reverse
   L-glutamate + (S)-3-methyl-2-oxopentanoate => 2-oxoglutarate + L-isoleucine  (cytoplasm)
   Genes: BAT2 [YJR148W]

545. r_0659_reverse
   NADPH + 2-oxoglutarate + CO2 => NADP(+) + isocitrate  (cytoplasm)
   Genes: IDP2 [YLR174W]

546. r_0662_forward
   isocitrate => glyoxylate + succinate  (cytoplasm)
   Genes: ICL1 [YER065C]

547. r_0716_forward
   H2O + acetyl-CoA + glyoxylate => H+ + CoA + (S)-malate  (cytoplasm)
   Genes: DAL7 [YIR031C]

548. r_0716_forward
   H2O + acetyl-CoA + glyoxylate => H+ + CoA + (S)-malate  (cytoplasm)
   Genes: MLS1 [YNL117W]

549. r_0815_reverse
   H+ + L-cystathionine + succinate => L-cysteine + O-succinyl-L-homoserine  (cytoplasm)
   Genes: CYS3 [YAL012W]

550. r_0311_forward
   L-cysteine + O-acetyl-L-homoserine => H+ + acetate + L-cystathionine  (cytoplasm)
   Genes: STR2 [YJR130C]

551. r_0310_forward
   H2O + L-cystathionine => ammonium + 2-oxobutanoate + L-cysteine  (cytoplasm)
   Genes: CYS3 [YAL012W]

552. r_0815_forward
   L-cysteine + O-succinyl-L-homoserine => H+ + L-cystathionine + succinate  (cytoplasm)
   Genes: CYS3 [YAL012W]

553. r_1000_reverse
   FMN + succinate => fumarate + FMNH2  (cytoplasm)
   Genes: FRD1 [YEL047C]

554. r_0455_forward
   fumarate + FADH2 => FAD + succinate  (cytoplasm)
   Genes: FRD1 [YEL047C]

555. r_1000_forward
   fumarate + FMNH2 => FMN + succinate  (cytoplasm)
   Genes: FRD1 [YEL047C]

556. r_0440_forward
   H+ + ATP + FMN => diphosphate + FAD  (cytoplasm)
   Genes: FAD1 [YDL045C]

557. r_0441_forward
   H+ + NADH + FMN => NAD + FMNH2  (cytoplasm)
   Genes: LOT6 [YLR011W]

558. r_0442_forward
   H+ + NADPH + FMN => NADP(+) + FMNH2  (cytoplasm)
   Genes: LOT6 [YLR011W]

559. r_0905_forward
   CTP + L-cysteine + (R)-4'-phosphopantothenic acid => H+ + CMP + diphosphate + N-[(R)-4-phosphonopantothenoyl]-L-cysteine  (cytoplasm)
   Genes: CAB2 [YIL083C]

560. r_0906_forward
   H+ + N-[(R)-4-phosphonopantothenoyl]-L-cysteine => CO2 + pantetheine 4'-phosphate  (cytoplasm)
   Genes: YKL088W:YKR072C:YOR054C

561. r_0841_forward
   H+ + ATP + pantetheine 4'-phosphate => diphosphate + 3'-dephospho-CoA  (cytoplasm)
   Genes: CAB4 [YGR277C]

562. r_1736_forward
   ATP + 3'-dephospho-CoA => H+ + CoA + ADP  (cytoplasm)

563. r_0906_forward
   H+ + N-[(R)-4-phosphonopantothenoyl]-L-cysteine => CO2 + pantetheine 4'-phosphate  (cytoplasm)
   Genes: YKL088W:YKR072C

564. r_0906_forward
   H+ + N-[(R)-4-phosphonopantothenoyl]-L-cysteine => CO2 + pantetheine 4'-phosphate  (cytoplasm)
   Genes: YKL088W:YOR054C

565. r_0906_forward
   H+ + N-[(R)-4-phosphonopantothenoyl]-L-cysteine => CO2 + pantetheine 4'-phosphate  (cytoplasm)
   Genes: CAB3 [YKL088W]

566. r_2070_forward
   H+ + L-glycine + L-cysteine + O-acetyl-L-homoserine + ribose-5-phosphate => pyruvate + 3 H2O + ammonium + CO2 + gamma-aminobutyrate + acetate + 4-methyl-5-(2-phosphonooxyethyl)thiazole  (cytoplasm)

567. tRNA_Phe_GAA_UUC_yW_37
   pyruvate + 5 S-adenosyl-L-methionine + tRNA Phe GAA UUC transcript D 16 D 17 m22G 26 Y 39 m5C 40 m7G 46 m5C 49 Y 55 m1A 58 CCA m2G 10 Cm 32 Gm 34 => 5 H+ + H2O + L-methionine + 4 S-adenosyl-L-homocysteine + 5'-deoxyadenosine + tRNA Phe GAA UUC transcript D 16 D 17 m22G 26 Y 39 m5C 40 m7G 46 m5C 49 Y 55 m1A 58 CCA m2G 10 Cm 32 Gm 34 yW 37  (cytoplasm)

568. tRNA_Phe_GAA_UUC_m5U_54
   S-adenosyl-L-methionine + tRNA Phe GAA UUC transcript D 16 D 17 m22G 26 Y 39 m5C 40 m7G 46 m5C 49 Y 55 m1A 58 CCA m2G 10 Cm 32 Gm 34 yW 37 => H+ + S-adenosyl-L-homocysteine + tRNA Phe GAA UUC transcript D 16 D 17 m22G 26 Y 39 m5C 40 m7G 46 m5C 49 Y 55 m1A 58 CCA m2G 10 Cm 32 Gm 34 yW 37 m5U 54  (cytoplasm)

569. tRNA_Phe_GAA splicing (tRNA_Phe_GAA_splicing)
   NAD + tRNA Phe GAA UUC transcript D 16 D 17 m22G 26 Y 39 m5C 40 m7G 46 m5C 49 Y 55 m1A 58 CCA m2G 10 Cm 32 Gm 34 yW 37 m5U 54 => AMP + 8 ATP + diphosphate + 3 GTP + 2 CTP + 5 UTP + Arr GT p + tRNA Phe GAA UUC transcript D 16 D 17 m22G 26 Y 39 m5C 40 m7G 46 m5C 49 Y 55 m1A 58 CCA m2G 10 Cm 32 Gm 34 yW 37 m5U 54 splicing  (cytoplasm)

570. r_0274_forward
   H+ + choline phosphate + CTP => diphosphate + CDP-choline  (cytoplasm)
   Genes: PCT1 [YGR202C]

571. r_0360_forward
   CTP + dolichol => H+ + CDP + dolichyl phosphate  (cytoplasm)
   Genes: SEC59 [YMR013C]

572. r_0792_forward
   H2O + CDP => H+ + phosphate + CMP  (cytoplasm)
   Genes: YND1 [YER005W]

573. r_0795_forward
   ATP + CDP => ADP + CTP  (cytoplasm)
   Genes: YNK1 [YKL067W]

574. r_0736_forward
   CTP + (R)-mevalonate => H+ + CDP + (R)-5-phosphomevalonic acid  (cytoplasm)
   Genes: ERG12 [YMR208W]

575. r_0976_forward
   CDP + TRX1 => H2O + TRX1 disulphide + dCDP  (cytoplasm)
   Genes: RNR1 [YER070W]

576. r_1038_forward
   H+ + NADPH + TRX1 disulphide => NADP(+) + TRX1  (cytoplasm)
   Genes: YDR353W:YGR209C

577. r_0550_forward
   hydrogen peroxide + TRX1 => 2 H2O + TRX1 disulphide  (cytoplasm)
   Genes: YDR453C:YGR209C

578. r_1038_forward
   H+ + NADPH + TRX1 disulphide => NADP(+) + TRX1  (cytoplasm)
   Genes: YDR353W:YLR043C

579. r_0550_forward
   hydrogen peroxide + TRX1 => 2 H2O + TRX1 disulphide  (cytoplasm)
   Genes: YDR453C:YLR043C

580. r_1038_forward
   H+ + NADPH + TRX1 disulphide => NADP(+) + TRX1  (cytoplasm)
   Genes: TRR1 [YDR353W]

581. r_0883_forward
   3'-phospho-5'-adenylyl sulfate + TRX1 => 2 H+ + adenosine 3',5'-bismonophosphate + TRX1 disulphide + sulphite  (cytoplasm)
   Genes: YGR209C:YPR167C

582. r_0032_forward
   H2O + adenosine 3',5'-bismonophosphate => phosphate + AMP  (cytoplasm)
   Genes: MET22 [YOL064C]

583. r_1027_forward
   5 H+ + 3 NADPH + sulphite => 3 H2O + 3 NADP(+) + hydrogen sulfide  (cytoplasm)
   Genes: YFR030W:YJR137C

584. r_0312_forward
   O-acetyl-L-serine + hydrogen sulfide => H+ + acetate + L-cysteine  (cytoplasm)
   Genes: MET17 [YLR303W]

585. r_2071_forward
   H+ + L-glycine + L-cysteine + O-acetyl-L-homoserine + D-xylulose 5-phosphate => pyruvate + 3 H2O + ammonium + CO2 + gamma-aminobutyrate + acetate + 4-methyl-5-(2-phosphonooxyethyl)thiazole  (cytoplasm)

586. r_1036_forward
   H+ + 4-methyl-5-(2-phosphonooxyethyl)thiazole + 4-amino-2-methyl-5-diphosphomethylpyrimidine => diphosphate + TMP  (cytoplasm)
   Genes: THI6 [YPL214C]

587. r_2064_forward
   H2O + TMP => phosphate + thiamine  (cytoplasm)

588. r_1034_forward
   ATP + thiamine => H+ + AMP + TDP  (cytoplasm)
   Genes: THI80 [YOR143C]

589. r_1035_forward
   ATP + TDP => ADP + TTP  (cytoplasm)
   Genes: THI80 [YOR143C]

590. r_2065_forward
   H2O + thiamine => H+ + 5-(2-hydroxyethyl)-4-methylthiazole + 4-amino-5-hydroxymethyl-2-methylpyrimidine  (cytoplasm)

591. r_0556_forward
   ATP + 5-(2-hydroxyethyl)-4-methylthiazole => H+ + ADP + 4-methyl-5-(2-phosphonooxyethyl)thiazole  (cytoplasm)
   Genes: THI6 [YPL214C]

592. r_0561_forward
   ATP + 4-amino-5-hydroxymethyl-2-methylpyrimidine => H+ + ADP + 4-amino-2-methyl-5-phosphomethylpyrimidine  (cytoplasm)
   Genes: THI20 [YOL055C]

593. r_0903_forward
   ATP + 4-amino-2-methyl-5-phosphomethylpyrimidine => ADP + 4-amino-2-methyl-5-diphosphomethylpyrimidine  (cytoplasm)
   Genes: THI20 [YOL055C]

594. r_0903_forward
   ATP + 4-amino-2-methyl-5-phosphomethylpyrimidine => ADP + 4-amino-2-methyl-5-diphosphomethylpyrimidine  (cytoplasm)
   Genes: THI21 [YPL258C]

595. r_0903_forward
   ATP + 4-amino-2-methyl-5-phosphomethylpyrimidine => ADP + 4-amino-2-methyl-5-diphosphomethylpyrimidine  (cytoplasm)
   Genes: THI22 [YPR121W]

596. r_0561_forward
   ATP + 4-amino-5-hydroxymethyl-2-methylpyrimidine => H+ + ADP + 4-amino-2-methyl-5-phosphomethylpyrimidine  (cytoplasm)
   Genes: THI21 [YPL258C]

597. r_0561_forward
   ATP + 4-amino-5-hydroxymethyl-2-methylpyrimidine => H+ + ADP + 4-amino-2-methyl-5-phosphomethylpyrimidine  (cytoplasm)
   Genes: THI22 [YPR121W]

598. r_2069_forward
   ATP + TMP => ADP + TDP  (cytoplasm)

599. tRNA_Gln_TTG_CAG_mcm5s2U_34
   ATP + L-cysteine + tRNA Gln TTG CAG transcript D 16 D 17 D 20 Y 38 m5C 48 Y 55 CCA Y 32 ncm5U 34 cm5U 34 mcm5U 34 => AMP + L-alanine + diphosphate + tRNA Gln TTG CAG transcript D 16 D 17 D 20 Y 38 m5C 48 Y 55 CCA Y 32 ncm5U 34 cm5U 34 mcm5U 34 mcm5s2U 34  (cytoplasm)

600. tRNA_Gln_TTG_CAG_m5U_54
   S-adenosyl-L-methionine + tRNA Gln TTG CAG transcript D 16 D 17 D 20 Y 38 m5C 48 Y 55 CCA Y 32 ncm5U 34 cm5U 34 mcm5U 34 mcm5s2U 34 => H+ + S-adenosyl-L-homocysteine + tRNA Gln TTG CAG transcript D 16 D 17 D 20 Y 38 m5C 48 Y 55 CCA Y 32 ncm5U 34 cm5U 34 mcm5U 34 mcm5s2U 34 m5U 54  (cytoplasm)

601. tRNA_Glu_TTC_GAA_mcm5s2U_34
   ATP + L-cysteine + tRNA Glu TTC GAA transcript Y 13 D 16 D 20 Y 55 CCA D 21 ncm5U 34 cm5U 34 mcm5U 34 => AMP + L-alanine + diphosphate + tRNA Glu TTC GAA transcript Y 13 D 16 D 20 Y 55 CCA D 21 ncm5U 34 cm5U 34 mcm5U 34 mcm5s2U 34  (cytoplasm)

602. tRNA_Glu_TTC_GAA_m5U_54
   S-adenosyl-L-methionine + tRNA Glu TTC GAA transcript Y 13 D 16 D 20 Y 55 CCA D 21 ncm5U 34 cm5U 34 mcm5U 34 mcm5s2U 34 => H+ + S-adenosyl-L-homocysteine + tRNA Glu TTC GAA transcript Y 13 D 16 D 20 Y 55 CCA D 21 ncm5U 34 cm5U 34 mcm5U 34 mcm5s2U 34 m5U 54  (cytoplasm)

603. tRNA_Lys_TTT_AAA_mcm5s2U_34
   ATP + L-cysteine + tRNA Lys TTT AAA transcript D 16 D 17 D 20 m22G 26 Y 27 Y 28 m7G 46 D 47 m5C 48 Y 55 m1A 58 Y 67 CCA Y 1 m2G 10 ncm5U 34 cm5U 34 mcm5U 34 => AMP + L-alanine + diphosphate + tRNA Lys TTT AAA transcript D 16 D 17 D 20 m22G 26 Y 27 Y 28 m7G 46 D 47 m5C 48 Y 55 m1A 58 Y 67 CCA Y 1 m2G 10 ncm5U 34 cm5U 34 mcm5U 34 mcm5s2U 34  (cytoplasm)

604. tRNA_Lys_TTT_AAA_t6A_37
   H2O + ATP + TC-AMP + tRNA Lys TTT AAA transcript D 16 D 17 D 20 m22G 26 Y 27 Y 28 m7G 46 D 47 m5C 48 Y 55 m1A 58 Y 67 CCA Y 1 m2G 10 ncm5U 34 cm5U 34 mcm5U 34 mcm5s2U 34 => H+ + phosphate + AMP + ADP + tRNA Lys TTT AAA transcript D 16 D 17 D 20 m22G 26 Y 27 Y 28 m7G 46 D 47 m5C 48 Y 55 m1A 58 Y 67 CCA Y 1 m2G 10 ncm5U 34 cm5U 34 mcm5U 34 mcm5s2U 34 t6A 37  (cytoplasm)

605. tRNA_Lys_TTT_AAA_m5U_54
   S-adenosyl-L-methionine + tRNA Lys TTT AAA transcript D 16 D 17 D 20 m22G 26 Y 27 Y 28 m7G 46 D 47 m5C 48 Y 55 m1A 58 Y 67 CCA Y 1 m2G 10 ncm5U 34 cm5U 34 mcm5U 34 mcm5s2U 34 t6A 37 => H+ + S-adenosyl-L-homocysteine + tRNA Lys TTT AAA transcript D 16 D 17 D 20 m22G 26 Y 27 Y 28 m7G 46 D 47 m5C 48 Y 55 m1A 58 Y 67 CCA Y 1 m2G 10 ncm5U 34 cm5U 34 mcm5U 34 mcm5s2U 34 t6A 37 m5U 54  (cytoplasm)

606. tRNA_Lys_TTT splicing (tRNA_Lys_TTT_splicing)
   NAD + tRNA Lys TTT AAA transcript D 16 D 17 D 20 m22G 26 Y 27 Y 28 m7G 46 D 47 m5C 48 Y 55 m1A 58 Y 67 CCA Y 1 m2G 10 ncm5U 34 cm5U 34 mcm5U 34 mcm5s2U 34 t6A 37 m5U 54 => AMP + 6 ATP + diphosphate + 6 GTP + 3 CTP + 7 UTP + Arr GT p + tRNA Lys TTT AAA transcript D 16 D 17 D 20 m22G 26 Y 27 Y 28 m7G 46 D 47 m5C 48 Y 55 m1A 58 Y 67 CCA Y 1 m2G 10 ncm5U 34 cm5U 34 mcm5U 34 mcm5s2U 34 t6A 37 m5U 54 splicing  (cytoplasm)

607. r_0806_forward
   H2O + CTP => H+ + phosphate + CDP  (cytoplasm)
   Genes: YND1 [YER005W]

608. r_0976_forward
   CDP + TRX1 => H2O + TRX1 disulphide + dCDP  (cytoplasm)
   Genes: RNR4 [YGR180C]

609. r_0797_forward
   ATP + dCDP => ADP + dCTP  (cytoplasm)
   Genes: YNK1 [YKL067W]

610. r_0327_forward
   H+ + H2O + dCTP => ammonium + dUTP  (cytoplasm)
   Genes: DCD1 [YHR144C]

611. r_0364_forward
   H2O + dUTP => H+ + diphosphate + dUMP  (cytoplasm)
   Genes: DUT1 [YBR252W]

612. r_0326_reverse
   ammonium + dUMP => H+ + H2O + dCMP  (cytoplasm)
   Genes: DCD1 [YHR144C]

613. r_0326_forward
   H+ + H2O + dCMP => ammonium + dUMP  (cytoplasm)
   Genes: DCD1 [YHR144C]

614. r_1045_forward
   5,10-methylenetetrahydrofolate + dUMP => dihydrofolic acid + dTMP  (cytoplasm)
   Genes: CDC21 [YOR074C]

615. r_0363_forward
   ATP + dTMP => ADP + dTDP  (cytoplasm)
   Genes: CDC8 [YJR057W]

616. r_0799_forward
   ATP + dTDP => ADP + dTTP  (cytoplasm)
   Genes: YNK1 [YKL067W]

617. r_1617_forward
   H2O + dTMP => phosphate + thymidine  (cytoplasm)

618. r_2074_forward
   ATP + thymidine => H+ + ADP + dTMP  (cytoplasm)

619. r_1079_forward
   ATP + dUMP => ADP + dUDP  (cytoplasm)
   Genes: URA6 [YKL024C]

620. r_0803_forward
   ATP + dUDP => ADP + dUTP  (cytoplasm)
   Genes: YNK1 [YKL067W]

621. r_0803_reverse
   ADP + dUTP => ATP + dUDP  (cytoplasm)
   Genes: YNK1 [YKL067W]

622. r_1618_forward
   H2O + dUMP => phosphate + 2'-deoxyuridine  (cytoplasm)

623. r_1734_forward
   ATP + 2'-deoxyuridine => H+ + ADP + dUMP  (cytoplasm)

624. r_1615_forward
   H2O + dCMP => phosphate + deoxycytidine  (cytoplasm)

625. r_0329_forward
   H+ + H2O + deoxycytidine => ammonium + 2'-deoxyuridine  (cytoplasm)
   Genes: CDD1 [YLR245C]

626. r_1704_forward
   ATP + dCMP => ADP + dCDP  (cytoplasm)

627. r_1704_reverse
   ADP + dCDP => ATP + dCMP  (cytoplasm)

628. r_0976_forward
   CDP + TRX1 => H2O + TRX1 disulphide + dCDP  (cytoplasm)
   Genes: RNR3 [YIL066C]

629. r_0976_forward
   CDP + TRX1 => H2O + TRX1 disulphide + dCDP  (cytoplasm)
   Genes: RNR2 [YJL026W]

630. r_0885_forward
   H+ + CTP + O-phosphoethanolamine => diphosphate + CDP-ethanolamine  (cytoplasm)
   Genes: ECT1 [YGR007W]

631. r_0971_forward
   CTP + TRX1 => H2O + dCTP + TRX1 disulphide  (cytoplasm)
   Genes: TRX2 [YGR209C]

632. tRNA_Ala_AGC adding CCA to the tRNA (tRNA_Ala_AGC_adding_CCA)
   ATP + 2 CTP + tRNA Ala AGC GCU transcript m1G 9 D 16 D 20 m22G 26 Y 38 D 47 Y 55 => 3 diphosphate + tRNA Ala AGC GCU transcript m1G 9 D 16 D 20 m22G 26 Y 38 D 47 Y 55 CCA  (cytoplasm)

633. tRNA_Ala_AGC_GCU_I_34
   H+ + H2O + tRNA Ala AGC GCU transcript m1G 9 D 16 D 20 m22G 26 Y 38 D 47 Y 55 CCA => ammonium + tRNA Ala AGC GCU transcript m1G 9 D 16 D 20 m22G 26 Y 38 D 47 Y 55 CCA I 34  (cytoplasm)

634. tRNA_Ala_AGC adding CCA to the tRNA (tRNA_Ala_AGC_adding_CCA)
   ATP + 2 CTP + tRNA Ala AGC GCC transcript m1G 9 D 16 D 20 m22G 26 Y 38 D 47 Y 55 => 3 diphosphate + tRNA Ala AGC GCC transcript m1G 9 D 16 D 20 m22G 26 Y 38 D 47 Y 55 CCA  (cytoplasm)

635. tRNA_Ala_AGC_GCC_I_34
   H+ + H2O + tRNA Ala AGC GCC transcript m1G 9 D 16 D 20 m22G 26 Y 38 D 47 Y 55 CCA => ammonium + tRNA Ala AGC GCC transcript m1G 9 D 16 D 20 m22G 26 Y 38 D 47 Y 55 CCA I 34  (cytoplasm)

636. tRNA_Ala_TGC adding CCA to the tRNA (tRNA_Ala_TGC_adding_CCA)
   ATP + 2 CTP + tRNA Ala TGC GCA transcript m1G 9 D 16 D 17 D 20 m22G 26 D 47 Y 55 => 3 diphosphate + tRNA Ala TGC GCA transcript m1G 9 D 16 D 17 D 20 m22G 26 D 47 Y 55 CCA  (cytoplasm)

637. tRNA_Ala_TGC adding CCA to the tRNA (tRNA_Ala_TGC_adding_CCA)
   ATP + 2 CTP + tRNA Ala TGC GCG transcript m1G 9 D 16 D 17 D 20 m22G 26 D 47 Y 55 => 3 diphosphate + tRNA Ala TGC GCG transcript m1G 9 D 16 D 17 D 20 m22G 26 D 47 Y 55 CCA  (cytoplasm)

638. tRNA_Arg_ACG adding CCA to the tRNA (tRNA_Arg_ACG_adding_CCA)
   ATP + 2 CTP + tRNA Arg ACG CGU transcript m1G 9 D 16 D 20 m22G 26 Y 27 D 47 m5C 49 Y 55 m1A 58 => 3 diphosphate + tRNA Arg ACG CGU transcript m1G 9 D 16 D 20 m22G 26 Y 27 D 47 m5C 49 Y 55 m1A 58 CCA  (cytoplasm)

639. tRNA_Arg_ACG_CGU_Y_1
   tRNA Arg ACG CGU transcript m1G 9 D 16 D 20 m22G 26 Y 27 D 47 m5C 49 Y 55 m1A 58 CCA => tRNA Arg ACG CGU transcript m1G 9 D 16 D 20 m22G 26 Y 27 D 47 m5C 49 Y 55 m1A 58 CCA Y 1  (cytoplasm)

640. tRNA_Arg_ACG adding CCA to the tRNA (tRNA_Arg_ACG_adding_CCA)
   ATP + 2 CTP + tRNA Arg ACG CGC transcript m1G 9 D 16 D 20 m22G 26 Y 27 D 47 m5C 49 Y 55 m1A 58 => 3 diphosphate + tRNA Arg ACG CGC transcript m1G 9 D 16 D 20 m22G 26 Y 27 D 47 m5C 49 Y 55 m1A 58 CCA  (cytoplasm)

641. tRNA_Arg_ACG_CGC_Y_1
   tRNA Arg ACG CGC transcript m1G 9 D 16 D 20 m22G 26 Y 27 D 47 m5C 49 Y 55 m1A 58 CCA => tRNA Arg ACG CGC transcript m1G 9 D 16 D 20 m22G 26 Y 27 D 47 m5C 49 Y 55 m1A 58 CCA Y 1  (cytoplasm)

642. tRNA_Arg_ACG adding CCA to the tRNA (tRNA_Arg_ACG_adding_CCA)
   ATP + 2 CTP + tRNA Arg ACG CGA transcript m1G 9 D 16 D 20 m22G 26 Y 27 D 47 m5C 49 Y 55 m1A 58 => 3 diphosphate + tRNA Arg ACG CGA transcript m1G 9 D 16 D 20 m22G 26 Y 27 D 47 m5C 49 Y 55 m1A 58 CCA  (cytoplasm)

643. tRNA_Arg_ACG_CGA_Y_1
   tRNA Arg ACG CGA transcript m1G 9 D 16 D 20 m22G 26 Y 27 D 47 m5C 49 Y 55 m1A 58 CCA => tRNA Arg ACG CGA transcript m1G 9 D 16 D 20 m22G 26 Y 27 D 47 m5C 49 Y 55 m1A 58 CCA Y 1  (cytoplasm)

644. tRNA_Arg_CCG adding CCA to the tRNA (tRNA_Arg_CCG_adding_CCA)
   ATP + 2 CTP + tRNA Arg CCG CGG transcript m1G 9 D 16 D 20 m22G 26 Y 27 D 47 m5C 49 Y 55 m1A 58 => 3 diphosphate + tRNA Arg CCG CGG transcript m1G 9 D 16 D 20 m22G 26 Y 27 D 47 m5C 49 Y 55 m1A 58 CCA  (cytoplasm)

645. tRNA_Arg_CCT adding CCA to the tRNA (tRNA_Arg_CCT_adding_CCA)
   ATP + 2 CTP + tRNA Arg CCT AGG transcript m1G 9 D 16 D 20 m22G 26 D 47 Y 55 => 3 diphosphate + tRNA Arg CCT AGG transcript m1G 9 D 16 D 20 m22G 26 D 47 Y 55 CCA  (cytoplasm)

646. tRNA_Arg_TCT adding CCA to the tRNA (tRNA_Arg_TCT_adding_CCA)
   ATP + 2 CTP + tRNA Arg TCT AGA transcript m1G 9 D 16 m22G 26 Y 27 Y 39 D 47 Y 55 m1A 58 => 3 diphosphate + tRNA Arg TCT AGA transcript m1G 9 D 16 m22G 26 Y 27 Y 39 D 47 Y 55 m1A 58 CCA  (cytoplasm)

647. tRNA_Arg_TCT adding CCA to the tRNA (tRNA_Arg_TCT_adding_CCA)
   ATP + 2 CTP + tRNA Arg TCT AGG transcript m1G 9 D 16 m22G 26 Y 27 Y 39 D 47 Y 55 m1A 58 => 3 diphosphate + tRNA Arg TCT AGG transcript m1G 9 D 16 m22G 26 Y 27 Y 39 D 47 Y 55 m1A 58 CCA  (cytoplasm)

648. tRNA_Asn_GTT adding CCA to the tRNA (tRNA_Asn_GTT_adding_CCA)
   ATP + 2 CTP + tRNA Asn GTT AAU transcript D 16 D 17 D 20 m22G 26 Y 39 D 47 m5C 48 Y 55 m1A 58 => 3 diphosphate + tRNA Asn GTT AAU transcript D 16 D 17 D 20 m22G 26 Y 39 D 47 m5C 48 Y 55 m1A 58 CCA  (cytoplasm)

649. tRNA_Asn_GTT adding CCA to the tRNA (tRNA_Asn_GTT_adding_CCA)
   ATP + 2 CTP + tRNA Asn GTT AAC transcript D 16 D 17 D 20 m22G 26 Y 39 D 47 m5C 48 Y 55 m1A 58 => 3 diphosphate + tRNA Asn GTT AAC transcript D 16 D 17 D 20 m22G 26 Y 39 D 47 m5C 48 Y 55 m1A 58 CCA  (cytoplasm)

650. tRNA_Asp_GTC adding CCA to the tRNA (tRNA_Asp_GTC_adding_CCA)
   ATP + 2 CTP + tRNA Asp GTC GAU transcript Y 13 D 16 D 20 m5C 49 Y 55 => 3 diphosphate + tRNA Asp GTC GAU transcript Y 13 D 16 D 20 m5C 49 Y 55 CCA  (cytoplasm)

651. tRNA_Asp_GTC_GAU_Y_32
   tRNA Asp GTC GAU transcript Y 13 D 16 D 20 m5C 49 Y 55 CCA => tRNA Asp GTC GAU transcript Y 13 D 16 D 20 m5C 49 Y 55 CCA Y 32  (cytoplasm)

652. tRNA_Asp_GTC adding CCA to the tRNA (tRNA_Asp_GTC_adding_CCA)
   ATP + 2 CTP + tRNA Asp GTC GAC transcript Y 13 D 16 D 20 m5C 49 Y 55 => 3 diphosphate + tRNA Asp GTC GAC transcript Y 13 D 16 D 20 m5C 49 Y 55 CCA  (cytoplasm)

653. tRNA_Asp_GTC_GAC_Y_32
   tRNA Asp GTC GAC transcript Y 13 D 16 D 20 m5C 49 Y 55 CCA => tRNA Asp GTC GAC transcript Y 13 D 16 D 20 m5C 49 Y 55 CCA Y 32  (cytoplasm)

654. tRNA_Cys_GCA adding CCA to the tRNA (tRNA_Cys_GCA_adding_CCA)
   ATP + 2 CTP + tRNA Cys GCA UGU transcript D 16 D 20 Y 39 m7G 46 D 47 m5C 48 Y 55 m1A 58 => 3 diphosphate + tRNA Cys GCA UGU transcript D 16 D 20 Y 39 m7G 46 D 47 m5C 48 Y 55 m1A 58 CCA  (cytoplasm)

655. tRNA_Cys_GCA_UGU_Y_32
   tRNA Cys GCA UGU transcript D 16 D 20 Y 39 m7G 46 D 47 m5C 48 Y 55 m1A 58 CCA => tRNA Cys GCA UGU transcript D 16 D 20 Y 39 m7G 46 D 47 m5C 48 Y 55 m1A 58 CCA Y 32  (cytoplasm)

656. tRNA_Cys_GCA adding CCA to the tRNA (tRNA_Cys_GCA_adding_CCA)
   ATP + 2 CTP + tRNA Cys GCA UGC transcript D 16 D 20 Y 39 m7G 46 D 47 m5C 48 Y 55 m1A 58 => 3 diphosphate + tRNA Cys GCA UGC transcript D 16 D 20 Y 39 m7G 46 D 47 m5C 48 Y 55 m1A 58 CCA  (cytoplasm)

657. tRNA_Cys_GCA_UGC_Y_32
   tRNA Cys GCA UGC transcript D 16 D 20 Y 39 m7G 46 D 47 m5C 48 Y 55 m1A 58 CCA => tRNA Cys GCA UGC transcript D 16 D 20 Y 39 m7G 46 D 47 m5C 48 Y 55 m1A 58 CCA Y 32  (cytoplasm)

658. tRNA_Cys_GCA_UGC_i6A_37
   prenyl diphosphate + tRNA Cys GCA UGC transcript D 16 D 20 Y 39 m7G 46 D 47 m5C 48 Y 55 m1A 58 CCA Y 32 => diphosphate + tRNA Cys GCA UGC transcript D 16 D 20 Y 39 m7G 46 D 47 m5C 48 Y 55 m1A 58 CCA Y 32 i6A 37  (cytoplasm)

659. tRNA_Gln_CTG adding CCA to the tRNA (tRNA_Gln_CTG_adding_CCA)
   ATP + 2 CTP + tRNA Gln CTG CAG transcript D 16 D 20 Y 38 m5C 48 Y 55 => 3 diphosphate + tRNA Gln CTG CAG transcript D 16 D 20 Y 38 m5C 48 Y 55 CCA  (cytoplasm)

660. tRNA_Gln_CTG_CAG_D_21
   H+ + NADPH + tRNA Gln CTG CAG transcript D 16 D 20 Y 38 m5C 48 Y 55 CCA => NADP(+) + tRNA Gln CTG CAG transcript D 16 D 20 Y 38 m5C 48 Y 55 CCA D 21  (cytoplasm)

661. tRNA_Gln_CTG_CAG_Y_32
   tRNA Gln CTG CAG transcript D 16 D 20 Y 38 m5C 48 Y 55 CCA D 21 => tRNA Gln CTG CAG transcript D 16 D 20 Y 38 m5C 48 Y 55 CCA D 21 Y 32  (cytoplasm)

662. tRNA_Gln_TTG adding CCA to the tRNA (tRNA_Gln_TTG_adding_CCA)
   ATP + 2 CTP + tRNA Gln TTG CAA transcript D 16 D 17 D 20 Y 38 m5C 48 Y 55 => 3 diphosphate + tRNA Gln TTG CAA transcript D 16 D 17 D 20 Y 38 m5C 48 Y 55 CCA  (cytoplasm)

663. tRNA_Gln_TTG_CAA_Y_32
   tRNA Gln TTG CAA transcript D 16 D 17 D 20 Y 38 m5C 48 Y 55 CCA => tRNA Gln TTG CAA transcript D 16 D 17 D 20 Y 38 m5C 48 Y 55 CCA Y 32  (cytoplasm)

664. tRNA_Gln_TTG_CAA_ncm5U_34
   ammonium + acetyl-CoA + tRNA Gln TTG CAA transcript D 16 D 17 D 20 Y 38 m5C 48 Y 55 CCA Y 32 => 2 H+ + CoA + tRNA Gln TTG CAA transcript D 16 D 17 D 20 Y 38 m5C 48 Y 55 CCA Y 32 ncm5U 34  (cytoplasm)

665. tRNA_Gln_TTG_CAA_cm5U_34
   H+ + H2O + tRNA Gln TTG CAA transcript D 16 D 17 D 20 Y 38 m5C 48 Y 55 CCA Y 32 ncm5U 34 => ammonium + tRNA Gln TTG CAA transcript D 16 D 17 D 20 Y 38 m5C 48 Y 55 CCA Y 32 ncm5U 34 cm5U 34  (cytoplasm)

666. tRNA_Gln_TTG adding CCA to the tRNA (tRNA_Gln_TTG_adding_CCA)
   ATP + 2 CTP + tRNA Gln TTG CAG transcript D 16 D 17 D 20 Y 38 m5C 48 Y 55 => 3 diphosphate + tRNA Gln TTG CAG transcript D 16 D 17 D 20 Y 38 m5C 48 Y 55 CCA  (cytoplasm)

667. tRNA_Gln_TTG_CAG_Y_32
   tRNA Gln TTG CAG transcript D 16 D 17 D 20 Y 38 m5C 48 Y 55 CCA => tRNA Gln TTG CAG transcript D 16 D 17 D 20 Y 38 m5C 48 Y 55 CCA Y 32  (cytoplasm)

668. tRNA_Gln_TTG_CAG_ncm5U_34
   ammonium + acetyl-CoA + tRNA Gln TTG CAG transcript D 16 D 17 D 20 Y 38 m5C 48 Y 55 CCA Y 32 => 2 H+ + CoA + tRNA Gln TTG CAG transcript D 16 D 17 D 20 Y 38 m5C 48 Y 55 CCA Y 32 ncm5U 34  (cytoplasm)

669. tRNA_Gln_TTG_CAG_cm5U_34
   H+ + H2O + tRNA Gln TTG CAG transcript D 16 D 17 D 20 Y 38 m5C 48 Y 55 CCA Y 32 ncm5U 34 => ammonium + tRNA Gln TTG CAG transcript D 16 D 17 D 20 Y 38 m5C 48 Y 55 CCA Y 32 ncm5U 34 cm5U 34  (cytoplasm)

670. tRNA_Gln_TTG_CAG_mcm5U_34
   S-adenosyl-L-methionine + tRNA Gln TTG CAG transcript D 16 D 17 D 20 Y 38 m5C 48 Y 55 CCA Y 32 ncm5U 34 cm5U 34 => H+ + S-adenosyl-L-homocysteine + tRNA Gln TTG CAG transcript D 16 D 17 D 20 Y 38 m5C 48 Y 55 CCA Y 32 ncm5U 34 cm5U 34 mcm5U 34  (cytoplasm)

671. tRNA_Glu_CTC adding CCA to the tRNA (tRNA_Glu_CTC_adding_CCA)
   ATP + 2 CTP + tRNA Glu CTC GAG transcript Y 13 Y 27 m5C 49 Y 55 => 3 diphosphate + tRNA Glu CTC GAG transcript Y 13 Y 27 m5C 49 Y 55 CCA  (cytoplasm)

672. tRNA_Glu_CTC_GAG_D_21
   H+ + NADPH + tRNA Glu CTC GAG transcript Y 13 Y 27 m5C 49 Y 55 CCA => NADP(+) + tRNA Glu CTC GAG transcript Y 13 Y 27 m5C 49 Y 55 CCA D 21  (cytoplasm)

673. tRNA_Glu_CTC_GAG_m5U_54
   S-adenosyl-L-methionine + tRNA Glu CTC GAG transcript Y 13 Y 27 m5C 49 Y 55 CCA D 21 => H+ + S-adenosyl-L-homocysteine + tRNA Glu CTC GAG transcript Y 13 Y 27 m5C 49 Y 55 CCA D 21 m5U 54  (cytoplasm)

674. tRNA_Glu_TTC adding CCA to the tRNA (tRNA_Glu_TTC_adding_CCA)
   ATP + 2 CTP + tRNA Glu TTC GAA transcript Y 13 D 16 D 20 Y 55 => 3 diphosphate + tRNA Glu TTC GAA transcript Y 13 D 16 D 20 Y 55 CCA  (cytoplasm)

675. tRNA_Glu_TTC_GAA_D_21
   H+ + NADPH + tRNA Glu TTC GAA transcript Y 13 D 16 D 20 Y 55 CCA => NADP(+) + tRNA Glu TTC GAA transcript Y 13 D 16 D 20 Y 55 CCA D 21  (cytoplasm)

676. tRNA_Glu_TTC_GAA_ncm5U_34
   ammonium + acetyl-CoA + tRNA Glu TTC GAA transcript Y 13 D 16 D 20 Y 55 CCA D 21 => 2 H+ + CoA + tRNA Glu TTC GAA transcript Y 13 D 16 D 20 Y 55 CCA D 21 ncm5U 34  (cytoplasm)

677. tRNA_Glu_TTC_GAA_cm5U_34
   H+ + H2O + tRNA Glu TTC GAA transcript Y 13 D 16 D 20 Y 55 CCA D 21 ncm5U 34 => ammonium + tRNA Glu TTC GAA transcript Y 13 D 16 D 20 Y 55 CCA D 21 ncm5U 34 cm5U 34  (cytoplasm)

678. tRNA_Glu_TTC_GAA_mcm5U_34
   S-adenosyl-L-methionine + tRNA Glu TTC GAA transcript Y 13 D 16 D 20 Y 55 CCA D 21 ncm5U 34 cm5U 34 => H+ + S-adenosyl-L-homocysteine + tRNA Glu TTC GAA transcript Y 13 D 16 D 20 Y 55 CCA D 21 ncm5U 34 cm5U 34 mcm5U 34  (cytoplasm)

679. tRNA_Gly_CCC adding CCA to the tRNA (tRNA_Gly_CCC_adding_CCA)
   ATP + 2 CTP + tRNA Gly CCC GGG transcript m1G 9 Y 13 D 16 D 20 Y 38 m5C 49 Y 55 => 3 diphosphate + tRNA Gly CCC GGG transcript m1G 9 Y 13 D 16 D 20 Y 38 m5C 49 Y 55 CCA  (cytoplasm)

680. tRNA_Gly_CCC_GGG_Cm_4
   S-adenosyl-L-methionine + tRNA Gly CCC GGG transcript m1G 9 Y 13 D 16 D 20 Y 38 m5C 49 Y 55 CCA => H+ + S-adenosyl-L-homocysteine + tRNA Gly CCC GGG transcript m1G 9 Y 13 D 16 D 20 Y 38 m5C 49 Y 55 CCA Cm 4  (cytoplasm)

681. tRNA_Gly_CCC_GGG_Y_32
   tRNA Gly CCC GGG transcript m1G 9 Y 13 D 16 D 20 Y 38 m5C 49 Y 55 CCA Cm 4 => tRNA Gly CCC GGG transcript m1G 9 Y 13 D 16 D 20 Y 38 m5C 49 Y 55 CCA Cm 4 Y 32  (cytoplasm)

682. tRNA_Gly_CCC_GGG_m5U_54
   S-adenosyl-L-methionine + tRNA Gly CCC GGG transcript m1G 9 Y 13 D 16 D 20 Y 38 m5C 49 Y 55 CCA Cm 4 Y 32 => H+ + S-adenosyl-L-homocysteine + tRNA Gly CCC GGG transcript m1G 9 Y 13 D 16 D 20 Y 38 m5C 49 Y 55 CCA Cm 4 Y 32 m5U 54  (cytoplasm)

683. Gly CCC CCC loadingGGG (Gly_CCC_CCC_loading_YPR081CGGG_)
   ATP + L-glycine + tRNA Gly CCC GGG transcript m1G 9 Y 13 D 16 D 20 Y 38 m5C 49 Y 55 CCA Cm 4 Y 32 m5U 54 => AMP + diphosphate + Gly-tRNA(GGG)  (cytoplasm)
   Genes: GRS2 [YPR081C]